Cardiolipin Biosynthesis CL(16:1(9Z)/14:0/22:6(4Z,7Z,10Z,13Z,16Z,19Z)/22:6(4Z,7Z,10Z,13Z,16Z,19Z)) (SMP0209533)

Organism: Homo sapiens
Category: Metabolite Pathway / Metabolic

Summary:
Cardiolipin (CL) is an important component of the inner mitochondrial membrane where it constitutes about 20% of the total lipid composition. It is essential for the optimal function of numerous enzymes that are involved in mitochondrial energy metabolism (Wikipedia). Cardiolipin biosynthesis occurs mainly in the mitochondria, but there also exists an alternative synthesis route for CDP-diacylglycerol that takes place in the endoplasmic reticulum. This second route may supplement this pathway. All membrane-localized enzymes are coloured dark green in the image. First, dihydroxyacetone phosphate (or glycerone phosphate) from glycolysis is used by the cytosolic enzyme glycerol-3-phosphate dehydrogenase [NAD(+)] to synthesize sn-glycerol 3-phosphate. Second, the mitochondrial outer membrane enzyme glycerol-3-phosphate acyltransferase esterifies an acyl-group to the sn-1 position of sn-glycerol 3-phosphate to form 1-acyl-sn-glycerol 3-phosphate (lysophosphatidic acid or LPA). Third, the enzyme 1-acyl-sn-glycerol-3-phosphate acyltransferase converts LPA into phosphatidic acid (PA or 1,2-diacyl-sn-glycerol 3-phosphate) by esterifying an acyl-group to the sn-2 position of the glycerol backbone. PA is then transferred to the inner mitochondrial membrane to continue cardiolipin synthesis. Fourth, magnesium-dependent phosphatidate cytidylyltransferase catalyzes the conversion of PA into CDP-diacylglycerol. Fifth, CDP-diacylglycerol--glycerol-3-phosphate 3-phosphatidyltransferase synthesizes phosphatidylglycerophosphate (PGP). Sixth, phosphatidylglycerophosphatase and protein-tyrosine phosphatase dephosphorylates PGP to form phosphatidylglycerol (PG). Last, cardiolipin synthase catalyzes the synthesis of cardiolipin by transferring a phosphatidyl group from a second CDP-diacylglycerol to PG. It requires a divalent metal cation cofactor.

Reactions among these elements:
1. Dihydroxyacetone phosphate + NADH => Glycerol 3-phosphate + NAD; enzyme: Glycerol-3-phosphate dehydrogenase [NAD(+)], cytoplasmic (GPD1)

Proteins:
Glycerol-3-phosphate dehydrogenase [NAD(+)], cytoplasmic (GPD1, P21695); 1-Acyl-sn-glycerol-3-phosphate acyltransferase epsilon (AGPAT5, Q9NUQ2); Phosphatidate cytidylyltransferase 2 (CDS2, O95674); CDP-diacylglycerol--glycerol-3-phosphate 3-phosphatidyltransferase, mitochondrial (PGS1, Q32NB8); Phosphatidylglycerophosphatase and protein-tyrosine phosphatase 1 (PTPMT1, Q8WUK0); Cardiolipin synthase (CRLS1, Q9UJA2); Glycerol-3-phosphate acyltransferase

Genes in the diagram:
GPAM

Metabolites:
CDP-DG(16:1(9Z)/14:0); CDP-DG(22:6(4Z,7Z,10Z,13Z,16Z,19Z)/22:6(4Z,7Z,10Z,13Z,16Z,19Z)); Coenzyme A; Cytidine monophosphate; Cytidine triphosphate; Dihydroxyacetone phosphate; Glycerol 3-phosphate; Hydrogen Ion; LysoPA(16:1(9Z)/0:0); NAD; NADH; PA(16:1(9Z)/14:0); PG(16:0/16:0); PGP(16:1(9Z)/14:0); Phosphate; Pyrophosphate; Tetradecanoyl-CoA ; Water

References:
PMID 16678169, PMID 21173190, PMID 22409430, PMID 16460752, PMID 24549054, PMID 7772607, PMID 14702039, PMID 17974005